octanoyl-[acyl-carrier protein] biosynthesis (mitochondria, yeast) in an organism or community that the file does not name
Subsystem of filtered-Reactions.tbl (DriesClose/Validation-PaRMMoSaHN), a genome-scale metabolic model of an organism or community that the file does not name. It holds 21 reactions and 4 genes.

1. Tetradecanoyl-[acyl-carrier protein]:malonyl-[acyl-carrier-protein] C-acyltransferase (decarboxylating) (rxn05344_c0), EC 2.3.1.179, 2.3.1.41
   H+ + Myristoyl-ACP + Malonyl-acyl-carrierprotein- -> CO2 + 3-oxohexadecanoyl-acp + ACP  (cytosol)
   Genes: OCPOBL_03320 or OCPOBL_03330 or OCPOBL_08960 or OCPOBL_12785

2. butyryl-[acyl-carrier protein]:malonyl-[acyl-carrier-protein] C-acyltransferase (decarboxylating) (rxn05346_c0), EC 2.3.1.179, 2.3.1.41
   H+ + Butyryl-ACP + Malonyl-acyl-carrierprotein- -> CO2 + 3-Oxohexanoyl-[acp] + ACP  (cytosol)
   Genes: OCPOBL_03320 or OCPOBL_03330 or OCPOBL_08960 or OCPOBL_12785

3. Decanoyl-[acyl-carrier protein]:malonyl-[acyl-carrier-protein] C-acyltransferase (decarboxylating) (rxn05348_c0), EC 2.3.1.179, 2.3.1.41
   H+ + Decanoyl-ACP + Malonyl-acyl-carrierprotein- -> CO2 + 3-oxododecanoyl-acp + ACP  (cytosol)
   Genes: OCPOBL_03320 or OCPOBL_03330 or OCPOBL_08960 or OCPOBL_12785

4. Octanoyl-[acyl-carrier protein]:malonyl-CoA C-acyltransferase(decarboxylating, oxoacyl- and enoyl-reducing and thioester-hydrolysing) (rxn05352_c0), EC 2.3.1.86, 2.3.1.85
   H+ + NADPH + (2E)-Octenoyl-[acp] -> NADP + Octanoyl-ACP  (cytosol)
   Genes: OCPOBL_03320 or OCPOBL_08960

5. Octanoyl-[acyl-carrier protein]:malonyl-[acyl-carrier-protein] C-acyltransferase (decarboxylating) (rxn05343_c0), EC 2.3.1.179, 2.3.1.41
   H+ + Octanoyl-ACP + Malonyl-acyl-carrierprotein- -> CO2 + 3-oxodecanoyl-acp + ACP  (cytosol)
   Genes: OCPOBL_03320 or OCPOBL_03330 or OCPOBL_08960 or OCPOBL_12785

6. Dodecanoyl-[acyl-carrier protein]: malonyl-CoA C-acyltransferase(decarboxylating, oxoacyl- and enoyl-reducing and thioester-hydrolysing) (rxn05355_c0), EC 2.3.1.86, 2.3.1.85
   H+ + NADPH + (2E)-Dodecenoyl-[acp] -> NADP + Dodecanoyl-ACP  (cytosol)
   Genes: OCPOBL_03320 or OCPOBL_08960

7. dodecanoyl-[acyl-carrier-protein]:malonyl-[acyl-carrier-protein] C-acyltransferase (decarboxylating) (rxn05345_c0), EC 2.3.1.179, 2.3.1.41
   H+ + Dodecanoyl-ACP + Malonyl-acyl-carrierprotein- -> CO2 + 3-oxotetradecanoyl-acp + ACP  (cytosol)
   Genes: OCPOBL_03320 or OCPOBL_03330 or OCPOBL_08960 or OCPOBL_12785

8. Hexanoyl-[acyl-carrier protein]:oxoacyl- and enoyl-reducing and thioester-hydrolysing) (rxn05357_c0), EC 2.3.1.86, 2.3.1.85
   H+ + NADPH + (2E)-Hexenoyl-[acp] -> NADP + Hexanoyl-ACP  (cytosol)
   Genes: OCPOBL_03320 or OCPOBL_08960

9. hexanoyl-[acyl-carrier protein]:malonyl-[acyl-carrier-protein] C-acyltransferase (decarboxylating) (rxn05350_c0), EC 2.3.1.179, 2.3.1.41
   H+ + Hexanoyl-ACP + Malonyl-acyl-carrierprotein- -> CO2 + 3-oxooctanoyl-acp + ACP  (cytosol)
   Genes: OCPOBL_03320 or OCPOBL_03330 or OCPOBL_08960 or OCPOBL_12785

10. 3-oxoacyl-[acyl-carrier-protein] synthase (n-C12:1) (rxn07997_c0), EC 2.3.1.179, 2.3.1.41
   H+ + Malonyl-acyl-carrierprotein- + cis-dec-3-enoyl-[acyl-carrier protein] -> CO2 + ACP + 3-oxo-cis-dodec-5-enoyl-[acyl-carrier protein]  (cytosol)
   Genes: OCPOBL_03330

11. 3-oxoacyl-[acyl-carrier-protein] synthase (n-C14:1) (rxn07998_c0), EC 2.3.1.179, 2.3.1.41
   H+ + Malonyl-acyl-carrierprotein- + cis-dodec-5-enoyl-[acyl-carrier protein] -> CO2 + ACP + 3-oxo-cis-myristol-7-eoyl-[acyl-carrier protein]  (cytosol)
   Genes: OCPOBL_03330

12. 3-oxoacyl-[acyl-carrier-protein] synthase (n-C16:1) (rxn08000_c0), EC 2.3.1.179, 2.3.1.41
   H+ + Malonyl-acyl-carrierprotein- + Tetradecenoyl-ACP -> CO2 + ACP + 3-oxo-cis-palm-9-eoyl-[acyl-carrier protein]  (cytosol)
   Genes: OCPOBL_03330

13. 3-oxoacyl-[acyl-carrier-protein] synthase (n-C18:0) (rxn08001_c0), EC 2.3.1.179, 2.3.1.41
   H+ + Malonyl-acyl-carrierprotein- + Palmitoyl-ACP -> CO2 + ACP + 3-Oxooctadecanoyl-[acyl-carrier protein]  (cytosol)
   Genes: OCPOBL_03330

14. 3-oxoacyl-[acyl-carrier-protein] synthase (n-C18:1) (rxn08002_c0), EC 2.3.1.179, 2.3.1.41
   H+ + Malonyl-acyl-carrierprotein- + Hexadecenoyl-ACP -> CO2 + ACP + 3-oxo-cis-vacc-11-enoyl-[acyl-carrier protein]  (cytosol)
   Genes: OCPOBL_03330

15. b-ketoacyl synthetase (Iso-C14:0) (rxn13667_c0), EC 2.3.1.179, 2.3.1.41
   12 H+ + 8 NADPH + 4 Malonyl-acyl-carrierprotein- + Iso-C6:0 ACP -> 4 CO2 + 4 H2O + 8 NADP + 4 ACP + Iso-C14:0 ACP  (cytosol)
   Genes: OCPOBL_03330

16. b-ketoacyl synthetase (Iso-C15:0) (rxn13668_c0), EC 2.3.1.179, 2.3.1.41
   12 H+ + 8 NADPH + 4 Malonyl-acyl-carrierprotein- + Iso-C7:0 ACP -> 4 CO2 + 4 H2O + 8 NADP + 4 ACP + iso-C15:0 ACP  (cytosol)
   Genes: OCPOBL_03330

17. b-ketoacyl synthetase (C15:0) (rxn13669_c0), EC 2.3.1.179, 2.3.1.41
   15 H+ + 10 NADPH + 5 Malonyl-acyl-carrierprotein- + Fatty Acid (n-C5:0 ACP) -> 5 CO2 + 5 H2O + 10 NADP + 5 ACP + pentadecanoyl-ACP (n-C15:0ACP)  (cytosol)
   Genes: OCPOBL_03330

18. b-ketoacyl synthetase (Iso-C16:0) (rxn13671_c0), EC 2.3.1.179, 2.3.1.41
   15 H+ + 10 NADPH + 5 Malonyl-acyl-carrierprotein- + Iso-C6:0 ACP -> 5 CO2 + 5 H2O + 10 NADP + 5 ACP + Iso-C16:0 ACP  (cytosol)
   Genes: OCPOBL_03330

19. b-ketoacyl synthetase (C17:0) (rxn13673_c0), EC 2.3.1.179, 2.3.1.41
   18 H+ + 12 NADPH + 6 Malonyl-acyl-carrierprotein- + Fatty Acid (n-C5:0 ACP) -> 6 CO2 + 6 H2O + 12 NADP + 6 ACP + heptadecanoyl-ACP (n-C17:0ACP)  (cytosol)
   Genes: OCPOBL_03330

20. MALONYL-ACPDECARBOX-RXN (rxn27984_c0), EC 2.3.1.179, 2.3.1.41
   H+ + Malonyl-acyl-carrierprotein- -> CO2 + Acetyl-ACP  (cytosol)
   Genes: OCPOBL_03330

21. Acyl-[acyl-carrier-protein]:malonyl-[acyl-carrier-protein] C-acyltransferase (decarboxylating) (rxn05347_c0), EC 2.3.1.179, 2.3.1.41
   H+ + Malonyl-acyl-carrierprotein- + Acetyl-ACP -> CO2 + Acetoacetyl-ACP + ACP  (cytosol)
   Genes: OCPOBL_03320 or OCPOBL_03330 or OCPOBL_08960 or OCPOBL_12785